Fatty acid biosynthesis in Saccharomonospora viridis (strain ATCC 15386 / DSM 43017 / JCM 3036 / NBRC 12207 / P101)
Subsystem of Path2Models BMID000000140287, a genome-scale metabolic model of Saccharomonospora viridis (strain ATCC 15386 / DSM 43017 / JCM 3036 / NBRC 12207 / P101). It holds 45 reactions and 42 genes.
The model assigns no subsystems; reactions are grouped by the KEGG pathway of their KEGG reaction, so a group may be only a fragment of its pathway. Arrows are two-way because the pipeline did not curate directions.

- H(+) + NADH(2-) + (2E)-Octadecenoyl-[acp] <=> Octadecanoyl-[acyl-carrier protein] + NAD(+) in the intracellular. R07765 (EC 1.3.1.93), encoded by Svir_22330.
- Oleoyl-[acyl-carrier protein] + 2 H2O + an oxidized electron acceptor <=> Octadecanoyl-[acyl-carrier protein] + AH2 + dioxygen in the intracellular. Acyl-[acyl-carrier-protein],hydrogen-donor:oxygen oxidoreductase (EC 1.14.19.2), encoded by Svir_16070 or Svir_32330.
- H(+) + NADH(2-) + trans-Hexadec-2-enoyl-[acp] <=> NAD(+) + palmitoyl-[acyl-carrier protein] in the intracellular. Hexadecanoyl-[acyl-carrier protein]:malonyl-CoA C-acyltransferase(decarboxylating, oxoacyl- and enoyl-reducing) (EC 1.3.1.9, 2.3.1.86), encoded by Svir_22330.
- CO(2) + 3-Oxostearoyl-[acp] + holo-[acyl-carrier protein] <=> carboxyacetyl-[acyl-carrier protein] + palmitoyl-[acyl-carrier protein] in the intracellular. R07762 (EC 2.3.1.179, 2.3.1.199, 2.3.1.41), encoded by Svir_10260 or Svir_29780.
- H(+) + trans-Hexadec-2-enoyl-[acp] + NADPH <=> NADP(+) + palmitoyl-[acyl-carrier protein] in the intracellular. Hexadecanoyl-[acyl-carrier protein:malonyl-CoA C-acyltransferase(decarboxylating, oxoacyl- and enoyl-reducing and thioester-hydrolysing) (EC 1.3.1.10, 2.3.1.85), encoded by Svir_22330.
- H(+) + 3-Oxostearoyl-[acp] + NADPH <=> 3-Hydroxyoctadecanoyl-[acp] + NADP(+) in the intracellular. R07763 (EC 1.1.1.100), encoded by Svir_16790 or Svir_22340 or Svir_29820 or Svir_35250 or Svir_38950.
- H2O + (2E)-Octadecenoyl-[acp] <=> 3-Hydroxyoctadecanoyl-[acp] in the intracellular. R07764 (EC 4.2.1.134), encoded by Svir_29800.
- H(+) + 3-oxopalmitoyl-[acyl-carrier protein] + NADPH <=> (3R)-3-Hydroxypalmitoyl-[acyl-carrier protein] + NADP(+) in the intracellular. (3R)-3-Hydroxypalmitoyl-[acyl-carrier-protein]:NADP+ oxidoreductase (EC 1.1.1.100, 2.3.1.85, 2.3.1.86), encoded by Svir_16790 or Svir_22340 or Svir_29820 or Svir_35250 or Svir_38950.
- H2O + trans-Hexadec-2-enoyl-[acp] <=> (3R)-3-Hydroxypalmitoyl-[acyl-carrier protein] in the intracellular. (3R)-3-Hydroxypalmitoyl-[acyl-carrier-protein] hydro-lyase (EC 2.3.1.85, 2.3.1.86, 4.2.1.59, 4.2.1.61), encoded by Svir_29800.
- H(+) + 3-Oxotetradecanoyl-[acp] + NADPH <=> (3R)-3-Hydroxytetradecanoyl-[acyl-carrier protein] + NADP(+) in the intracellular. (3R)-3-Hydroxytetradecanoyl-[acyl-carrier-protein]:NADP+ oxidoreductase (EC 1.1.1.100, 2.3.1.85, 2.3.1.86), encoded by Svir_16790 or Svir_22340 or Svir_29820 or Svir_35250 or Svir_38950.
- H2O + trans-Tetradec-2-enoyl-[acp] <=> (3R)-3-Hydroxytetradecanoyl-[acyl-carrier protein] in the intracellular. (3R)-3-Hydroxypalmitoyl-[acyl-carrier-protein] hydro-lyase (EC 2.3.1.85, 2.3.1.86, 4.2.1.59, 4.2.1.61), encoded by Svir_29800.
- H(+) + 3-Oxododecanoyl-[acp] + NADPH <=> (R)-3-Hydroxydodecanoyl-[acp] + NADP(+) in the intracellular. (3R)-3-Hydroxydodecanoyl-[acyl-carrier-protein]:NADP+ oxidoreductase (EC 1.1.1.100, 2.3.1.85, 2.3.1.86), encoded by Svir_16790 or Svir_22340 or Svir_29820 or Svir_35250 or Svir_38950.
- H2O + trans-Dodec-2-enoyl-[acp] <=> (R)-3-Hydroxydodecanoyl-[acp] in the intracellular. (3R)-3-Hydroxybutanoyl-[acyl-carrier-protein] hydro-lyase (EC 2.3.1.85, 2.3.1.86, 4.2.1.58, 4.2.1.59, 4.2.1.60, 4.2.1.61), encoded by Svir_29800.
- H(+) + 3-Oxodecanoyl-[acp] + NADPH <=> (3R)-3-Hydroxydecanoyl-[acyl-carrier protein] + NADP(+) in the intracellular. (3R)-3-Hydroxydecanoyl-[acyl-carrier-protein]:NADP+ oxidoreductase (EC 1.1.1.100, 2.3.1.85, 2.3.1.86), encoded by Svir_16790 or Svir_22340 or Svir_29820 or Svir_35250 or Svir_38950.
- H2O + trans-Dec-2-enoyl-[acp] <=> (3R)-3-Hydroxydecanoyl-[acyl-carrier protein] in the intracellular. (3R)-3-Hydroxybutanoyl-[acyl-carrier-protein] hydro-lyase (EC 2.3.1.85, 2.3.1.86, 4.2.1.58, 4.2.1.59, 4.2.1.60, 4.2.1.61), encoded by Svir_29800.
- H(+) + 3-Oxooctanoyl-[acp] + NADPH <=> (3R)-3-Hydroxyoctanoyl-[acyl-carrier protein] + NADP(+) in the intracellular. (3R)-3-Hydroxyoctanoyl-[acyl-carrier-protein]:NADP+ oxidoreductase (EC 1.1.1.100, 2.3.1.85, 2.3.1.86), encoded by Svir_16790 or Svir_22340 or Svir_29820 or Svir_35250 or Svir_38950.
- H2O + trans-Oct-2-enoyl-[acp] <=> (3R)-3-Hydroxyoctanoyl-[acyl-carrier protein] in the intracellular. (3R)-3-Hydroxybutanoyl-[acyl-carrier-protein] hydro-lyase (EC 2.3.1.85, 2.3.1.86, 4.2.1.58, 4.2.1.59, 4.2.1.61), encoded by Svir_29800.
- H(+) + 3-Oxohexanoyl-[acp] + NADPH <=> (R)-3-Hydroxyhexanoyl-[acp] + NADP(+) in the intracellular. (3R)-3-Hydroxyhexanoyl-[acyl-carrier-protein]:NADP+ oxidoreductase (EC 1.1.1.100, 2.3.1.85, 2.3.1.86), encoded by Svir_16790 or Svir_22340 or Svir_29820 or Svir_35250 or Svir_38950.
- H2O + trans-Hex-2-enoyl-[acp] <=> (R)-3-Hydroxyhexanoyl-[acp] in the intracellular. (3R)-3-Hydroxybutanoyl-[acyl-carrier-protein] hydro-lyase (EC 2.3.1.85, 2.3.1.86, 4.2.1.58, 4.2.1.59), encoded by Svir_29800.
- H(+) + acetoacetyl-[acyl-carrier protein] + NADPH <=> NADP(+) + (3R)-3-Hydroxybutanoyl-[acyl-carrier protein] in the intracellular. (3R)-3-Hydroxybutanoyl-[acyl-carrier protein]:NADP+ oxidoreductase (EC 1.1.1.100, 2.3.1.85, 2.3.1.86), encoded by Svir_16790 or Svir_22340 or Svir_29820 or Svir_35250 or Svir_38950.
- H2O + But-2-enoyl-[acyl-carrier protein] <=> (3R)-3-Hydroxybutanoyl-[acyl-carrier protein] in the intracellular. (3R)-3-Hydroxybutanoyl-[acyl-carrier-protein] hydro-lyase (EC 4.2.1.58, 4.2.1.59), encoded by Svir_29800.
- H(+) + trans-Tetradec-2-enoyl-[acp] + NADPH <=> NADP(+) + myristoyl-[acyl-carrier protein] in the intracellular. Tetradecanoyl-[acyl-carrier protein]:malonyl-CoA C-acyltransferase(decarboxylating, oxoacyl- and enoyl-reducing and thioester-hydrolysing) (EC 1.3.1.10, 2.3.1.85), encoded by Svir_22330.
- CO(2) + 3-oxopalmitoyl-[acyl-carrier protein] + holo-[acyl-carrier protein] <=> carboxyacetyl-[acyl-carrier protein] + myristoyl-[acyl-carrier protein] in the intracellular. Tetradecanoyl-[acyl-carrier protein]:malonyl-[acyl-carrier-protein] C-acyltransferase (decarboxylating) (EC 2.3.1.179, 2.3.1.180, 2.3.1.41, 2.3.1.85, 2.3.1.86), encoded by Svir_10260 or Svir_29780.
- acetyl-[acyl-carrier protein] + carboxyacetyl-[acyl-carrier protein] <=> acetoacetyl-[acyl-carrier protein] + CO(2) + holo-[acyl-carrier protein] in the intracellular. Acyl-[acyl-carrier-protein]:malonyl-[acyl-carrier-protein] C-acyltransferase (decarboxylating) (EC 2.3.1.179, 2.3.1.180, 2.3.1.41, 2.3.1.85, 2.3.1.86), encoded by Svir_01750 or Svir_10280 or Svir_10260 or Svir_29780.
- CoA + acetyl-[acyl-carrier protein] <=> acetyl-CoA(4-) + holo-[acyl-carrier protein] in the intracellular. acetyl-CoA:[acyl-carrier-protein] S-acetyltransferase (EC 2.3.1.179, 2.3.1.180, 2.3.1.38, 2.3.1.41, 2.3.1.85, 2.3.1.86), encoded by Svir_01750 or Svir_10280.
- CO(2) + 3-Oxotetradecanoyl-[acp] + holo-[acyl-carrier protein] <=> carboxyacetyl-[acyl-carrier protein] + a dodecanoyl-[acp] in the intracellular. dodecanoyl-[acyl-carrier-protein]:malonyl-[acyl-carrier-protein] C-acyltransferase (decarboxylating) (EC 2.3.1.179, 2.3.1.180, 2.3.1.41, 2.3.1.85, 2.3.1.86), encoded by Svir_10260 or Svir_29780.
- H(+) + NADH(2-) + trans-Dodec-2-enoyl-[acp] <=> a dodecanoyl-[acp] + NAD(+) in the intracellular. Dodecanoyl-[acyl-carrier protein]:malonyl-CoA C-acyltransferase(decarboxylating, oxoacyl- and enoyl-reducing) (EC 1.3.1.9, 2.3.1.86), encoded by Svir_22330.
- H(+) + trans-Dodec-2-enoyl-[acp] + NADPH <=> NADP(+) + a dodecanoyl-[acp] in the intracellular. Dodecanoyl-[acyl-carrier protein]: malonyl-CoA C-acyltransferase(decarboxylating, oxoacyl- and enoyl-reducing and thioester-hydrolysing) (EC 1.3.1.10, 2.3.1.85), encoded by Svir_22330.
- H2O + a dodecanoyl-[acp] <=> H(+) + laurate + holo-[acyl-carrier protein] in the intracellular. Dodecanoyl-[acyl-carrier-protein] hydrolase (EC 3.1.2.14, 3.1.2.21), no gene assigned.
- CO(2) + 3-Oxododecanoyl-[acp] + holo-[acyl-carrier protein] <=> decanoyl-[acyl-carrier protein] + carboxyacetyl-[acyl-carrier protein] in the intracellular. Decanoyl-[acyl-carrier protein]:malonyl-[acyl-carrier-protein] C-acyltransferase (decarboxylating) (EC 2.3.1.179, 2.3.1.180, 2.3.1.41, 2.3.1.85, 2.3.1.86), encoded by Svir_10260 or Svir_29780.
- H(+) + NADH(2-) + trans-Dec-2-enoyl-[acp] <=> decanoyl-[acyl-carrier protein] + NAD(+) in the intracellular. Decanoyl-[acyl-carrier protein]:malonyl-CoA C-acyltransferase(decarboxylating, oxoacyl- and enoyl-reducing) (EC 1.3.1.9, 2.3.1.86), encoded by Svir_22330.
- H(+) + trans-Dec-2-enoyl-[acp] + NADPH <=> decanoyl-[acyl-carrier protein] + NADP(+) in the intracellular. Decanoyl-[acyl-carrier protein]:malonyl-CoA C-acyltransferase(decarboxylating, oxoacyl- and enoyl-reducing and thioester-hydrolysing) (EC 1.3.1.10, 2.3.1.85), encoded by Svir_22330.
- H(+) + trans-Oct-2-enoyl-[acp] + NADPH <=> NADP(+) + octanoyl-[acyl-carrier protein] in the intracellular. Octanoyl-[acyl-carrier protein]:malonyl-CoA C-acyltransferase(decarboxylating, oxoacyl- and enoyl-reducing and thioester-hydrolysing) (EC 1.3.1.10, 2.3.1.85), encoded by Svir_22330.
- H(+) + trans-Hex-2-enoyl-[acp] + NADPH <=> Hexanoyl-[acp] + NADP(+) in the intracellular. Hexanoyl-[acyl-carrier protein]:oxoacyl- and enoyl-reducing and thioester-hydrolysing) (EC 1.3.1.10, 2.3.1.85), encoded by Svir_22330.
- CO(2) + 3-Oxooctanoyl-[acp] + holo-[acyl-carrier protein] <=> carboxyacetyl-[acyl-carrier protein] + Hexanoyl-[acp] in the intracellular. hexanoyl-[acyl-carrier protein]:malonyl-[acyl-carrier-protein] C-acyltransferase (decarboxylating) (EC 2.3.1.179, 2.3.1.180, 2.3.1.41, 2.3.1.85, 2.3.1.86), encoded by Svir_10260 or Svir_29780.
- H(+) + NADH(2-) + trans-Hex-2-enoyl-[acp] <=> Hexanoyl-[acp] + NAD(+) in the intracellular. Hexanoyl-[acyl-carrier protein]:malonyl-CoA C-acyltransferase(decarboxylating, oxoacyl- and enoyl-reducing) (EC 1.3.1.9, 2.3.1.86), encoded by Svir_22330.
- H(+) + NADH(2-) + trans-Tetradec-2-enoyl-[acp] <=> myristoyl-[acyl-carrier protein] + NAD(+) in the intracellular. Tetradecanoyl-[acyl-carrier protein]:malonyl-CoA C-acyltransferase(decarboxylating, oxoacyl- and enoyl-reducing) (EC 1.3.1.9, 2.3.1.86), encoded by Svir_22330.
- H(+) + NADH(2-) + trans-Oct-2-enoyl-[acp] <=> NAD(+) + octanoyl-[acyl-carrier protein] in the intracellular. Octanoyl-[acyl-carrier protein]:malonyl-CoA C-acyltransferase(decarboxylating, oxoacyl- and enoyl-reducing) (EC 1.3.1.9, 2.3.1.86), encoded by Svir_22330.
- H(+) + NADH(2-) + But-2-enoyl-[acyl-carrier protein] <=> Butyryl-[acp] + NAD(+) in the intracellular. Butyryl-[acyl-carrier protein]:malonyl-CoA C-acyltransferase(decarboxylating, oxoacyl- and enoyl-reducing) (EC 1.3.1.9, 2.3.1.86), encoded by Svir_22330.
- CO(2) + 3-Oxohexanoyl-[acp] + holo-[acyl-carrier protein] <=> carboxyacetyl-[acyl-carrier protein] + Butyryl-[acp] in the intracellular. butyryl-[acyl-carrier protein]:malonyl-[acyl-carrier-protein] C-acyltransferase (decarboxylating) (EC 2.3.1.179, 2.3.1.180, 2.3.1.41, 2.3.1.85, 2.3.1.86), encoded by Svir_10260 or Svir_29780.
- H(+) + But-2-enoyl-[acyl-carrier protein] + NADPH <=> Butyryl-[acp] + NADP(+) in the intracellular. Butyryl-[acyl-carrier protein]:malonyl-CoA C-acyltransferase(decarboxylating, oxoacyl- and enoyl-reducing and thioester-hydrolysing) (EC 1.3.1.10), encoded by Svir_22330.
- CO(2) + 3-Oxodecanoyl-[acp] + holo-[acyl-carrier protein] <=> carboxyacetyl-[acyl-carrier protein] + octanoyl-[acyl-carrier protein] in the intracellular. Octanoyl-[acyl-carrier protein]:malonyl-[acyl-carrier-protein] C-acyltransferase (decarboxylating) (EC 2.3.1.179, 2.3.1.180, 2.3.1.41, 2.3.1.85, 2.3.1.86), encoded by Svir_10260 or Svir_29780.
- CoA + carboxyacetyl-[acyl-carrier protein] <=> malonyl-CoA(5-) + holo-[acyl-carrier protein] in the intracellular. Malonyl-CoA:[acyl-carrier-protein] S-malonyltransferase (EC 2.3.1.0, 2.3.1.39, 2.3.1.85, 2.3.1.86), encoded by Svir_10290 or Svir_29740.
- H(+) + malonyl-CoA(5-) + ADP + phosphate <=> acetyl-CoA(4-) + ATP + bicarbonate in the intracellular. Acetyl-CoA:carbon-dioxide ligase (ADP-forming) (EC 6.4.1.2), encoded by Svir_21690 or Svir_33750 or Svir_33760 or Svir_33770 or Svir_05850 or Svir_30510.
- diphosphate(3-) + AMP + palmitoyl-CoA <=> palmitate + CoA + ATP in the intracellular. Palmitate:CoA ligase (AMP-forming) (EC 6.2.1.12, 6.2.1.3), encoded by Svir_02820 or Svir_06050 or Svir_24920 or MetaCyc_GHAV_282_MONOMER or MetaCyc_GHAV_304_MONOMER or MetaCyc_GHAV_605_MONOMER or MetaCyc_GHAV_863_MONOMER or MetaCyc_GHAV_1342_MONOMER or MetaCyc_GHAV_1742_MONOMER or MetaCyc_GHAV_1745_MONOMER or MetaCyc_GHAV_1825_MONOMER or MetaCyc_GHAV_2155_MONOMER or MetaCyc_GHAV_2249_MONOMER or MetaCyc_GHAV_2389_MONOMER or MetaCyc_GHAV_2613_MONOMER or MetaCyc_GHAV_2659_MONOMER or MetaCyc_GHAV_2735_MONOMER or MetaCyc_GHAV_3229_MONOMER or MetaCyc_GHAV_3242_MONOMER or MetaCyc_GHAV_3305_MONOMER or MetaCyc_GHAV_3312_MONOMER.

Genes: Svir_22330, Svir_29800, Svir_10260, Svir_29780, Svir_16790, Svir_22340, Svir_29820, Svir_35250, Svir_38950, Svir_01750, Svir_10280, Svir_10290, Svir_29740, Svir_02820, Svir_06050, Svir_24920, MetaCyc_GHAV_282_MONOMER, MetaCyc_GHAV_304_MONOMER, MetaCyc_GHAV_605_MONOMER, MetaCyc_GHAV_863_MONOMER, MetaCyc_GHAV_1342_MONOMER, MetaCyc_GHAV_1742_MONOMER, MetaCyc_GHAV_1745_MONOMER, MetaCyc_GHAV_1825_MONOMER, MetaCyc_GHAV_2155_MONOMER, MetaCyc_GHAV_2249_MONOMER, MetaCyc_GHAV_2389_MONOMER, MetaCyc_GHAV_2613_MONOMER, MetaCyc_GHAV_2659_MONOMER, MetaCyc_GHAV_2735_MONOMER, MetaCyc_GHAV_3229_MONOMER, MetaCyc_GHAV_3242_MONOMER, MetaCyc_GHAV_3305_MONOMER, MetaCyc_GHAV_3312_MONOMER, Svir_21690, Svir_33750, Svir_33760, Svir_33770, Svir_05850, Svir_30510, Svir_16070, Svir_32330